A KEGG organism pathway
Organism: Corynebacterium ulcerans 0102 (Prokaryotes > Bacteria > Actinomycetota > Corynebacterium)
Genes are placed on KEGG's reference pathway by orthology. The organism may not use every step.

## Reaction sequence 1
1) Pyruvate => (S)-2-Acetolactate. (S)-2-Acetolactate + CO2 <=> 2 Pyruvate (R00226, EC 2.2.1.6). Catalysed by acetolactate synthase I/II/III large subunit: ilvB (CULC0102_1051); acetolactate synthase I/III small subunit: ilvN (CULC0102_1052).
2) (S)-2-Acetolactate <=> 3-Hydroxy-3-methyl-2-oxobutanoic acid (R05071, EC 1.1.1.86). Catalysed by ketol-acid reductoisomerase: ilvC (CULC0102_1053).
3) 3-Hydroxy-3-methyl-2-oxobutanoic acid => (R)-2,3-Dihydroxy-3-methylbutanoate. (R)-2,3-Dihydroxy-3-methylbutanoate + NADP+ <=> 3-Hydroxy-3-methyl-2-oxobutanoic acid + NADPH + H+ (R04440, EC 1.1.1.86). Catalysed by ketol-acid reductoisomerase: ilvC.
- Alternative to steps 2-3: (S)-2-Acetolactate => (R)-2,3-Dihydroxy-3-methylbutanoate. (R)-2,3-Dihydroxy-3-methylbutanoate + NADP+ <=> (S)-2-Acetolactate + NADPH + H+ (R04439, EC 1.1.1.86). Catalysed by ketol-acid reductoisomerase: ilvC.
4) (R)-2,3-Dihydroxy-3-methylbutanoate => 3-Methyl-2-oxobutanoic acid. (R)-2,3-Dihydroxy-3-methylbutanoate <=> 3-Methyl-2-oxobutanoic acid + H2O (R04441, EC 4.2.1.9). Catalysed by dihydroxy-acid dehydratase: ilvD (CULC0102_1048).
5) 3-Methyl-2-oxobutanoic acid <=> L-Valine. L-Valine + 2-Oxoglutarate <=> 3-Methyl-2-oxobutanoic acid + L-Glutamate (R01214, EC 2.6.1.42). Catalysed by branched-chain amino acid aminotransferase: ilvE (CULC0102_1670).
6) New starting compound: 2-Oxobutanoate => (S)-2-Aceto-2-hydroxybutanoate. Pyruvate + 2-Oxobutanoate <=> (S)-2-Aceto-2-hydroxybutanoate + CO2 (R08648, EC 2.2.1.6). Catalysed by acetolactate synthase I/II/III large subunit: ilvB; acetolactate synthase I/III small subunit: ilvN.
7) (S)-2-Aceto-2-hydroxybutanoate <=> (R)-3-Hydroxy-3-methyl-2-oxopentanoate (R05069, EC 1.1.1.86). Catalysed by ketol-acid reductoisomerase: ilvC.
8) (R)-3-Hydroxy-3-methyl-2-oxopentanoate => (R)-2,3-Dihydroxy-3-methylpentanoate. (R)-2,3-Dihydroxy-3-methylpentanoate + NADP+ <=> (R)-3-Hydroxy-3-methyl-2-oxopentanoate + NADPH + H+ (R05068, EC 1.1.1.86). Catalysed by ketol-acid reductoisomerase: ilvC.
9) (R)-2,3-Dihydroxy-3-methylpentanoate => (S)-3-Methyl-2-oxopentanoic acid. (R)-2,3-Dihydroxy-3-methylpentanoate <=> (S)-3-Methyl-2-oxopentanoic acid + H2O (R05070, EC 4.2.1.9). Catalysed by dihydroxy-acid dehydratase: ilvD.
10) (S)-3-Methyl-2-oxopentanoic acid <=> L-Isoleucine. L-Isoleucine + 2-Oxoglutarate <=> (S)-3-Methyl-2-oxopentanoic acid + L-Glutamate (R02199, EC 2.6.1.42). Catalysed by branched-chain amino acid aminotransferase: ilvE.

## Reaction sequence 2
1) Oxaloacetate + Acetyl-CoA => Citrate. Citrate + CoA <=> Acetyl-CoA + H2O + Oxaloacetate (R00351, EC 2.3.3.1). Catalysed by citrate synthase: gltA (CULC0102_0756).
2) Citrate => Isocitrate. Citrate <=> cis-Aconitate + H2O (R01325, EC 4.2.1.3). Catalysed by aconitate hydratase: acn (CULC0102_1259). Then: Isocitrate <=> cis-Aconitate + H2O (R01900, EC 4.2.1.3). Catalysed by aconitate hydratase: acn. Alternatively: Citrate <=> Isocitrate (R01324, EC 4.2.1.3). Catalysed by aconitate hydratase: acn.
3) Isocitrate => 2-Oxoglutarate. Isocitrate + NADP+ <=> Oxalosuccinate + NADPH + H+ (R01899, EC 1.1.1.42). Catalysed by isocitrate dehydrogenase: icd (CULC0102_0613). Then: Oxalosuccinate <=> 2-Oxoglutarate + CO2 (R00268, EC 1.1.1.42). Catalysed by isocitrate dehydrogenase: icd. Alternatively: Isocitrate + NADP+ <=> 2-Oxoglutarate + CO2 + NADPH + H+ (R00267, EC 1.1.1.42). Catalysed by isocitrate dehydrogenase: icd.

## Reaction sequence 3
1) L-Glutamate => N-Acetyl-L-glutamate. Acetyl-CoA + L-Glutamate <=> CoA + N-Acetyl-L-glutamate (R00259, EC 2.3.1.1). Catalysed by glutamate N-acetyltransferase / amino-acid N-acetyltransferase: argJ (CULC0102_1127); N-acetylglutamate synthase: CULC0102_2046.
2) N-Acetyl-L-glutamate => N-Acetyl-L-glutamate 5-phosphate. ATP + N-Acetyl-L-glutamate <=> ADP + N-Acetyl-L-glutamate 5-phosphate (R02649, EC 2.7.2.8). Catalysed by acetylglutamate kinase: argB (CULC0102_1128).
3) N-Acetyl-L-glutamate 5-phosphate => N-Acetyl-L-glutamate 5-semialdehyde. N-Acetyl-L-glutamate 5-semialdehyde + Orthophosphate + NADP+ <=> N-Acetyl-L-glutamate 5-phosphate + NADPH + H+ (R03443, EC 1.2.1.38). Catalysed by N-acetyl-gamma-glutamyl-phosphate reductase: argC (CULC0102_1126).
4) N-Acetyl-L-glutamate 5-semialdehyde => N-Acetylornithine. N-Acetylornithine + 2-Oxoglutarate <=> N-Acetyl-L-glutamate 5-semialdehyde + L-Glutamate (R02283, EC 2.6.1.11). Catalysed by acetylornithine/N-succinyldiaminopimelate aminotransferase: argD (CULC0102_1129).
5) N-Acetylornithine => L-Ornithine. N-Acetylornithine + L-Glutamate <=> L-Ornithine + N-Acetyl-L-glutamate (R02282, EC 2.3.1.35). Catalysed by glutamate N-acetyltransferase / amino-acid N-acetyltransferase: argJ.

## Reaction sequence 4
1) 3-Methyl-2-oxobutanoic acid + Acetyl-CoA => alpha-Isopropylmalate. alpha-Isopropylmalate + CoA <=> Acetyl-CoA + 3-Methyl-2-oxobutanoic acid + H2O (R01213, EC 2.3.3.13). Catalysed by 2-isopropylmalate synthase: leuA (CULC0102_0248).
2) alpha-Isopropylmalate => (2R,3S)-3-Isopropylmalate. alpha-Isopropylmalate <=> 2-Isopropylmaleate + H2O (R03968, EC 4.2.1.33). Catalysed by 3-isopropylmalate/(R)-2-methylmalate dehydratase large subunit: leuC (CULC0102_1085); 3-isopropylmalate/(R)-2-methylmalate dehydratase small subunit: leuD (CULC0102_1086). Then: (2R,3S)-3-Isopropylmalate <=> 2-Isopropylmaleate + H2O (R04001, EC 4.2.1.33). Catalysed by 3-isopropylmalate/(R)-2-methylmalate dehydratase large subunit: leuC; 3-isopropylmalate/(R)-2-methylmalate dehydratase small subunit: leuD.
3) (2R,3S)-3-Isopropylmalate => 4-Methyl-2-oxopentanoate. (2R,3S)-3-Isopropylmalate + NAD+ <=> (2S)-2-Isopropyl-3-oxosuccinate + NADH + H+ (R04426, EC 1.1.1.85). Catalysed by 3-isopropylmalate dehydrogenase: leuB (CULC0102_1060). Then: 4-Methyl-2-oxopentanoate + CO2 <=> (2S)-2-Isopropyl-3-oxosuccinate (R01652). Non-enzymatic.

## Reaction sequence 5 (genes listed for only part of it)
1) Pyruvate => (R)-2-Methylmalate. Reaction R07399. No gene is listed for this step.
2) (R)-2-Methylmalate => 2-Methylmaleate. (R)-2-Methylmalate <=> 2-Methylmaleate + H2O (R03896, EC 4.2.1.35). Catalysed by 3-isopropylmalate/(R)-2-methylmalate dehydratase large subunit: leuC; 3-isopropylmalate/(R)-2-methylmalate dehydratase small subunit: leuD.
3) 2-Methylmaleate => D-erythro-3-Methylmalate. 2-Methylmaleate + H2O <=> D-erythro-3-Methylmalate (R03898, EC 4.2.1.35). Catalysed by 3-isopropylmalate/(R)-2-methylmalate dehydratase large subunit: leuC; 3-isopropylmalate/(R)-2-methylmalate dehydratase small subunit: leuD.
4) D-erythro-3-Methylmalate => 2-Oxobutanoate. 2-Oxobutanoate + CO2 + NADH + H+ <=> D-erythro-3-Methylmalate + NAD+ (R00994, EC 1.1.1.85). Catalysed by 3-isopropylmalate dehydrogenase: leuB.

## Further reactions
- L-Aspartate => 4-Phospho-L-aspartate. ATP + L-Aspartate <=> ADP + 4-Phospho-L-aspartate (R00480, EC 2.7.2.4). Catalysed by aspartate kinase: lysC (CULC0102_0260).
- 4-Phospho-L-aspartate => L-Aspartate 4-semialdehyde. L-Aspartate 4-semialdehyde + Orthophosphate + NADP+ <=> 4-Phospho-L-aspartate + NADPH + H+ (R02291, EC 1.2.1.11). Catalysed by aspartate-semialdehyde dehydrogenase: asd (CULC0102_0262).
- 2-Oxoglutarate <=> L-Glutamate. L-Alanine + 2-Oxoglutarate <=> Pyruvate + L-Glutamate (R00258, EC 2.6.1.2). Catalysed by alanine-synthesizing transaminase: aspC (CULC0102_2146).
- 2-Oxoglutarate => Succinyl-CoA. 2-Oxoglutarate + CoA + NAD+ <=> Succinyl-CoA + CO2 + NADH + H+ (R08549, EC 1.2.1.105). Catalysed by dihydrolipoyl dehydrogenase: lpd (CULC0102_0333); multifunctional 2-oxoglutarate metabolism enzyme: CULC0102_0955.
- 2-Oxoadipate => Glutaryl-CoA. 2-Oxoadipate + CoA + NAD+ <=> Glutaryl-CoA + CO2 + NADH + H+ (R01933, EC 1.2.1.-). Catalysed by dihydrolipoyl dehydrogenase: lpd.
- Pyruvate => Acetyl-CoA. Pyruvate + CoA + NAD+ <=> Acetyl-CoA + CO2 + NADH + H+ (R00209, EC 1.2.1.104). Catalysed by pyruvate dehydrogenase E1 component: aceE (CULC0102_1718); dihydrolipoyl dehydrogenase: lpd; pyruvate dehydrogenase E2 component (dihydrolipoyllysine-residue acetyltransferase): sucB (CULC0102_1673).
- (S)-2-Acetolactate => (R)-Acetoin. (S)-2-Acetolactate <=> (R)-Acetoin + CO2 (R02948, EC 4.1.1.5). Catalysed by acetolactate decarboxylase: CULC0102_0944.
- 3-Methyl-2-oxobutanoic acid => 2-Methylpropanoyl-CoA. 3-Methyl-2-oxobutanoic acid + CoA + NAD+ <=> 2-Methylpropanoyl-CoA + CO2 + NADH + H+ (R01210, EC 1.2.1.25). Catalysed by dihydrolipoyl dehydrogenase: lpd.
- 2-Oxobutanoate <=> (S)-2-Aminobutanoate. (S)-2-Aminobutanoate + 2-Oxoglutarate <=> 2-Oxobutanoate + L-Glutamate (R10991, EC 2.6.1.42). Catalysed by branched-chain amino acid aminotransferase: ilvE.
- (S)-3-Methyl-2-oxopentanoic acid => (S)-2-Methylbutanoyl-CoA. (S)-3-Methyl-2-oxopentanoic acid + CoA + NAD+ <=> (S)-2-Methylbutanoyl-CoA + CO2 + NADH + H+ (R03171, EC 1.2.1.25). Catalysed by dihydrolipoyl dehydrogenase: lpd.
- alpha-Isopropylmalate => (2R,3S)-3-Isopropylmalate. (2R,3S)-3-Isopropylmalate <=> alpha-Isopropylmalate (R10170, EC 4.2.1.33). Catalysed by 3-isopropylmalate/(R)-2-methylmalate dehydratase large subunit: leuC; 3-isopropylmalate/(R)-2-methylmalate dehydratase small subunit: leuD.
- (2R,3S)-3-Isopropylmalate => 4-Methyl-2-oxopentanoate. (2R,3S)-3-Isopropylmalate + NAD+ <=> 4-Methyl-2-oxopentanoate + CO2 + NADH + H+ (R10052, EC 1.1.1.85). Catalysed by 3-isopropylmalate dehydrogenase: leuB.
- 4-Methyl-2-oxopentanoate <=> L-Leucine. L-Leucine + 2-Oxoglutarate <=> 4-Methyl-2-oxopentanoate + L-Glutamate (R01090, EC 2.6.1.42). Catalysed by branched-chain amino acid aminotransferase: ilvE.
- 4-Methyl-2-oxopentanoate => 3-Methylbutanoyl-CoA. 4-Methyl-2-oxopentanoate + CoA + NAD+ <=> 3-Methylbutanoyl-CoA + CO2 + NADH + H+ (R01651, EC 1.2.1.25). Catalysed by dihydrolipoyl dehydrogenase: lpd.
- 2-(2'-Methylthio)ethylmalic acid <=> 3-(2'-Methylthio)ethylmalic acid (R08620, EC 4.2.1.170). Catalysed by 3-isopropylmalate/(R)-2-methylmalate dehydratase large subunit: leuC.
- Links 2-Oxo-5-methylthiopentanoic acid and Homomethionine. 2-Oxo-5-methylthiopentanoic acid + L-Amino acid <=> Homomethionine + 2-Oxo acid (R08622, EC 2.6.1.-). Catalysed by branched-chain amino acid aminotransferase: ilvE.
- 2-(3'-Methylthio)propylmalic acid <=> 3-(3'-Methylthio)propylmalic acid (R08624, EC 4.2.1.170). Catalysed by 3-isopropylmalate/(R)-2-methylmalate dehydratase large subunit: leuC.
- Links 2-Oxo-6-methylthiohexanoic acid and Dihomomethionine. 2-Oxo-6-methylthiohexanoic acid + L-Amino acid <=> Dihomomethionine + 2-Oxo acid (R08626, EC 2.6.1.-). Catalysed by branched-chain amino acid aminotransferase: ilvE.
- 2-(4'-Methylthio)butylmalic acid <=> 3-(4'-Methylthio)butylmalic acid (R08628, EC 4.2.1.170). Catalysed by 3-isopropylmalate/(R)-2-methylmalate dehydratase large subunit: leuC.
- 2-(5'-Methylthio)pentylmalic acid <=> 3-(5'-Methylthio)pentylmalic acid (R08634, EC 4.2.1.170). Catalysed by 3-isopropylmalate/(R)-2-methylmalate dehydratase large subunit: leuC.
- 2-(6'-Methylthio)hexylmalic acid <=> 3-(6'-Methylthio)hexylmalic acid (R08641, EC 4.2.1.170). Catalysed by 3-isopropylmalate/(R)-2-methylmalate dehydratase large subunit: leuC.
- 2-(7'-Methylthio)heptylmalic acid <=> 3-(7'-Methylthio)heptylmalic acid (R08645, EC 4.2.1.170). Catalysed by 3-isopropylmalate/(R)-2-methylmalate dehydratase large subunit: leuC.

The pathway described above: 2-Oxocarboxylic acid metabolism - Corynebacterium ulcerans 0102
KEGG pathway cue01210
Class: Pathway map

## Modules complete in this genome
- Valine/isoleucine biosynthesis, pyruvate => valine / 2-oxobutanoate => isoleucine (M00019)
- Ornithine biosynthesis, glutamate => ornithine (M00028)
- Citrate cycle, first carbon oxidation, oxaloacetate => 2-oxoglutarate (M00010)
- Citrate cycle, second carbon oxidation, 2-oxoglutarate => oxaloacetate (M00011)
- Leucine biosynthesis, 2-oxoisovalerate => 2-oxoisocaproate (M00432)
- Pyruvate oxidation, pyruvate => acetyl-CoA (M00307)
